tetrahydropteridine recycling in an organism or community that the file does not name
Subsystem of GCA_040096145.1 (dienerlab/2026_strain_course), a genome-scale metabolic model of an organism or community that the file does not name. It holds 5 reactions and 2 genes.

reaction | equation | compartment | EC | gene rule | PMID
rxn03236_c0: 4a-hydroxytetrahydrobiopterin hydro-lyase | 4a-Hydroxytetrahydrobiopterin <-> H2O + Dihydrobiopterin | cytosol | 4.2.1.96 | - | -
rxn01313_c0: 5,6,7,8-tetrahydrobiopterin:NAD+ oxidoreductase | H+ + NADH + Dihydrobiopterin <-> NAD + Tetrahydrobiopterin | cytosol | 1.5.1.34 | JBBMFH010000006_1_147 or JBBMFH010000015_1_37 | -
rxn01314_c0: 5,6,7,8-tetrahydrobiopterin:NADP+ oxidoreductase | H+ + NADPH + Dihydrobiopterin <-> NADP + Tetrahydrobiopterin | cytosol | 1.5.1.34 | JBBMFH010000006_1_147 or JBBMFH010000015_1_37 | -
rxn05087_c0: 5,6,7,8-tetrahydropteridine:NAD+ oxidoreductase | NAD + Tetrahydropteridine <-> H+ + NADH + Dihydropteridine | cytosol | 1.5.1.34 | JBBMFH010000006_1_147 or JBBMFH010000015_1_37 | -
rxn05088_c0: 5,6,7,8-tetrahydropteridine:NADP+ oxidoreductase | NADP + Tetrahydropteridine <-> H+ + NADPH + Dihydropteridine | cytosol | 1.5.1.34 | JBBMFH010000006_1_147 or JBBMFH010000015_1_37 | -